Histidine metabolism in an organism or community that the file does not name
Subsystem of PST_pao1_temp_biomass_v4 (gregmedlock/psy_recon), a genome-scale metabolic model of an organism or community that the file does not name. It holds 14 reactions and 14 genes.
The model file names no subsystems; reactions are grouped by the subsystem or pathway that their identifiers have in BiGG, VMH, KEGG or MetaCyc, so a group may be only a fragment of its pathway.

reaction | equation | compartment | EC | gene rule | PMID
rxn00789_c0: 1-(5-phospho-D-ribosyl)-ATP:diphosphate phospho-alpha-D-ribosyl-transferase | ATP + PRPP -> PPi + H+ + Phosphoribosyl-ATP | cytosol | 2.4.2.17 | PSPTO_4439 | -
rxn02834_c0: Phosphoribosyl-ATP pyrophosphohydrolase | H2O + Phosphoribosyl-ATP -> PPi + 2 H+ + Phosphoribosyl-AMP | cytosol | 3.6.1.31 | PSPTO_5154 | -
rxn00866_c0: L-histidine carboxy-lyase (histamine-forming) | H+ + L-Histidine <-> CO2 + Histamine | cytosol | 4.1.1.22, 4.1.1.28 | unknown gene | -
rxn00867_c0: L-histidine ammonia-lyase (urocanate-forming) | L-Histidine -> NH3 + Urocanate | cytosol | 4.3.1.3 | PSPTO_5274 | -
rxn02085_c0: 4,5-Dihydro-4-oxo-5-imidazolepropanoate hydro-lyase | H+ + 4-Imidazolone-5-propanoate <-> H2O + Urocanate | cytosol | 4.2.1.49 | PSPTO_5270 | -
rxn01642_c0: 4-imidazolone-5-propanoate amidohydrolase | H2O + H+ + 4-Imidazolone-5-propanoate -> N-Formimino-L-glutamate | cytosol | 3.5.2.7 | PSPTO_5277 | -
rxn01640_c0: N-Formimino-L-glutamate iminohydrolase | H2O + N-Formimino-L-glutamate <-> NH3 + N-Formyl-L-glutamate | cytosol | 3.5.3.13 | PSPTO_5171 | -
rxn00375_c0: N-Formyl-L-glutamate amidohydrolase | H2O + N-Formyl-L-glutamate <-> L-Glutamate + Formate | cytosol | 3.5.1.68 | PSPTO_5278 | -
rxn01639_c0: N-Formimino-L-glutamate formiminohydrolase | L-Glutamate + Formamide -> H2O + N-Formimino-L-glutamate | cytosol | 3.5.3.8 | PSPTO_5728 | -
rxn02320_c0: 5-Amino-2-oxopentanoate:2-oxoglutarate aminotransferase | 2-Oxoglutarate + L-histidinol-phosphate <-> L-Glutamate + imidazole acetol-phosphate | cytosol | 2.6.1.9 | PSPTO_4433 or PSPTO_4432 | -
rxn02160_c0: L-Histidinol-phosphate phosphohydrolase | H2O + L-histidinol-phosphate -> Phosphate + L-Histidinol | cytosol | 3.1.3.15 | PSPTO_0186 or PSPTO_2215 | -
rxn03175_c0: N-(5'-Phospho-D-ribosylformimino)-5-amino-1- (5''-phospho-D-ribosyl)-4-imidazolecarboxamide ketol-isomerase | H+ + phosphoribosylformiminoaicar-phosphate <-> phosphoribulosylformimino-AICAR-phosphate | cytosol | 5.3.1.16 | PSPTO_5335 | -
rxn03135_c0: Imidazole-glycerol-3-phosphate synthase | L-Glutamine + phosphoribulosylformimino-AICAR-phosphate -> L-Glutamate + 2 H+ + D-erythro-imidazol-glycerol-phosphate + AICAR | cytosol | 2.4.2.-, 4.1.3.-, 4.3.2.10 | PSPTO_5335 | -
rxn02473_c0: D-erythro-1-(Imidazol-4-yl)glycerol 3-phosphate hydro-lyase | D-erythro-imidazol-glycerol-phosphate -> H2O + imidazole acetol-phosphate | cytosol | 4.2.1.19 | PSPTO_5338 | -

Genes: PSPTO_5278, PSPTO_4439, PSPTO_5274, PSPTO_5728, PSPTO_5171, PSPTO_5277, PSPTO_5270, PSPTO_0186, PSPTO_2215, PSPTO_4433, PSPTO_4432, PSPTO_5338, PSPTO_5154, PSPTO_5335